Starch and sucrose metabolism in Methylomicrobium alcaliphilum (strain DSM 19304 / NCIMB 14124 / VKM B-2133 / 20Z)
Subsystem of Path2Models BMID000000140430, a genome-scale metabolic model of Methylomicrobium alcaliphilum (strain DSM 19304 / NCIMB 14124 / VKM B-2133 / 20Z). It holds 21 reactions and 34 genes.
The model assigns no subsystems; reactions are grouped by the KEGG pathway of their KEGG reaction, so a group may be only a fragment of its pathway. Arrows are two-way because the pipeline did not curate directions.

1. UDP-glucose:D-fructose-6-phosphate 2-alpha-D-glucosyltransferase (MNXR56359_i), EC 2.4.1.14
   H(+) + sucrose 6(F)-phosphate(2-) + UDP <=> UDP-D-glucose(2-) + beta-D-fructofuranose 6-phosphate(2-)  (intracellular)
   Genes: MEALZ_0614 or MetaCyc_GJFB_622_MONOMER
   KEGG R00766, R06073

2. alpha-D-Glucose 6-phosphate ketol-isomerase (MNXR35757_i), EC 5.3.1.9
   beta-D-fructofuranose 6-phosphate(2-) <=> alpha-D-glucose 6-phosphate(2-)  (intracellular)
   Genes: MEALZ_0104 or MetaCyc_GJFB_105_MONOMER
   KEGG R02740

3. alpha-D-Glucose 1-phosphate 1,6-phosphomutase (MNXR34277_i), EC 5.4.2.10, 5.4.2.2, 5.4.2.5, 5.4.2.6, 5.4.2.8
   alpha-D-glucose 6-phosphate(2-) <=> alpha-D-glucose 1-phosphate(2-)  (intracellular)
   Genes: MEALZ_0132 or MEALZ_1221 or MetaCyc_GJFB_135_MONOMER or MetaCyc_GJFB_1236_MONOMER
   KEGG R00959

4. UTP:alpha-D-glucose-1-phosphate uridylyltransferase (MNXR37123_i), EC 2.7.7.9
   H(+) + diphosphate(3-) + UDP-D-glucose(2-) <=> H(+) + UTP (3-) + alpha-D-glucose 1-phosphate(2-)  (intracellular)
   Genes: MEALZ_2754 or MetaCyc_GJFB_2769_MONOMER
   KEGG R00289

5. UDP-glucose glucophosphohydrolase (MNXR39729_i), EC 3.6.1.45, 3.6.1.8, 3.6.1.9
   H2O + UDP-D-glucose(2-) <=> 2 H(+) + UMP(2-) + alpha-D-glucose 1-phosphate(2-)  (intracellular)
   Genes: MEALZ_2381
   KEGG R00287

6. ATP:alpha-D-glucose-1-phosphate adenylyltransferase (MNXR33815_i), EC 2.7.7.27
   H(+) + ATP + alpha-D-glucose 1-phosphate(2-) <=> diphosphate(3-) + ADP-D-glucose  (intracellular)
   Genes: MEALZ_3506 or MetaCyc_GJFB_3528_MONOMER
   KEGG R00948

7. ADP-glucose:1,4-alpha-D-glucan 4-alpha-D-glucosyltransferase (MNXR59368_i), EC 2.4.1.21
   linear maltodextrin + ADP <=> ADP-D-glucose + linear maltodextrin  (intracellular)
   Genes: MEALZ_3501 or MEALZ_3508
   KEGG R02421, R06049

8. 1,4-alpha-D-Glucan:1,4-alpha-D-glucan 6-alpha-D-(1,4-alpha-D-glucano)-transferase (MNXR59322_i), EC 2.4.1.18
   linear maltodextrin <=> starch  (intracellular)
   Genes: MEALZ_3499 or MEALZ_3507
   KEGG R02110, R06186

9. 1,4-alpha-D-Glucan glucanohydrolase (MNXR14946_i), EC 3.2.1.1
   starch <=> starch + H2O  (intracellular)
   Genes: MEALZ_0961
   KEGG R02108, R06209

10. 1,4-alpha-D-Glucan:orthophosphate alpha-D-glucosyltransferase (MNXR59323_i), EC 2.4.1.1
   linear maltodextrin + alpha-D-glucose 1-phosphate(2-) <=> starch + phosphate  (intracellular)
   Genes: MEALZ_0431 or MEALZ_1123 or MEALZ_2538 or MEALZ_3998
   KEGG R02111, R06185

11. R09995 (MNXR61295_i)
   alpha,alpha-trehalose <=> starch  (intracellular)
   Genes: MEALZ_2218 or MEALZ_2219 or MEALZ_3209
   KEGG R09995

12. 1,4-alpha-D-Glucan:1,4-alpha-D-glucan 4-alpha-D-glycosyltransferase (MNXR59801_i), EC 2.4.1.25
   maltose <=> D-glucopyranose + linear maltodextrin  (intracellular)
   Genes: MEALZ_3504
   KEGG R05196, R06069

13. Sucrose:1,4-alpha-D-glucan 4-alpha-D-glucosyltransferase (MNXR59287_i), EC 2.4.1.4
   sucrose + linear maltodextrin <=> beta-D-fructofuranose + linear maltodextrin  (intracellular)
   Genes: MEALZ_0617
   KEGG R01823, R06052

14. ATP:D-fructose 6-phosphotransferase (MNXR35952_i), EC 2.7.1.1, 2.7.1.4
   H(+) + ADP + beta-D-fructofuranose 6-phosphate(2-) <=> beta-D-fructofuranose + ATP  (intracellular)
   Genes: MEALZ_0616
   KEGG R00760, R00867

15. sucrose:phosphate alpha-D-glucosyltransferase (MNXR34806_i), EC 2.4.1.7
   sucrose + phosphate <=> beta-D-fructofuranose + alpha-D-glucose 1-phosphate(2-)  (intracellular)
   Genes: MEALZ_2858 or MetaCyc_GJFB_2871_MONOMER
   KEGG R00803, R06034

16. ATP:alpha-D-glucose 6-phosphotransferase (MNXR14890_i), EC 2.7.1.1, 2.7.1.2
   H(+) + alpha-D-glucose 6-phosphate(2-) + ADP <=> ATP + alpha-D-glucose  (intracellular)
   Genes: MEALZ_0701
   KEGG R01786

17. maltose glucohydrolase (MNXR14508_i), EC 3.2.1.20
   maltose + H2O <=> 2 alpha-D-glucose  (intracellular)
   Genes: MEALZ_3504
   KEGG R00028, R06084

18. alpha-D-Glucose 6-phosphate phosphohydrolase (MNXR14892_i), EC 3.1.3.9
   H2O + alpha-D-glucose 6-phosphate(2-) <=> phosphate + alpha-D-glucose  (intracellular)
   Genes: MEALZ_0701
   KEGG R01788

19. UDP-glucose:NAD+ 6-oxidoreductase (MNXR24865_i), EC 1.1.1.22
   H2O + UDP-D-glucose(2-) + 2 NAD(+) <=> 3 H(+) + 2 NADH(2-) + UDP-alpha-D-glucuronate(3-)  (intracellular)
   Genes: MEALZ_0384 or MetaCyc_GJFB_388_MONOMER
   KEGG R00286

20. UDP-glucuronate 4-epimerase (MNXR5459_i), EC 5.1.3.6
   UDP-alpha-D-galacturonate <=> UDP-alpha-D-glucuronate(3-)  (intracellular)
   Genes: MEALZ_1898
   KEGG R01385

21. Maltose alpha-D-glucosylmutase (MNXR3648_i), EC 5.4.99.16, 5.4.99.6
   alpha,alpha-trehalose <=> maltose  (intracellular)
   Genes: MEALZ_0961
   KEGG R01557, R06218